# Sulfur cycle - Sinorhizobium meliloti 2011
KEGG pathway smel01320
Organism: Sinorhizobium meliloti 2011 (Prokaryotes > Bacteria > Alphaproteobacteria > Sinorhizobium)
Genes are placed on KEGG's reference pathway by orthology. The organism may not use every step.
Class: Pathway map

Assimilatory sulfate reduction, sulfate => H2S (module M00176, partly present)
1) Sulfate => Adenylyl sulfate. ATP + Sulfate <=> Diphosphate + Adenylyl sulfate (R00529, EC 2.7.7.4). Catalysed by bifunctional enzyme CysN/CysC: nodQ1 (SM2011_a0857), nodQ2 (SM2011_b21224); sulfate adenylyltransferase subunit 1: cysN (SM2011_c00090); sulfate adenylyltransferase subunit 2: nodP1 (SM2011_a0855), nodP2 (SM2011_b21223), cysD (SM2011_c00091).
2) Adenylyl sulfate => 3'-Phosphoadenylyl sulfate. ATP + Adenylyl sulfate <=> ADP + 3'-Phosphoadenylyl sulfate (R00509, EC 2.7.1.25). Catalysed by bifunctional enzyme CysN/CysC: nodQ1, nodQ2.
3) 3'-Phosphoadenylyl sulfate => Sulfite. Thioredoxin + 3'-Phosphoadenylyl sulfate <=> Thioredoxin disulfide + Sulfite + Adenosine 3',5'-bisphosphate (R02021, EC 1.8.4.8). Catalysed by phosphoadenosine phosphosulfate reductase: cysH (SM2011_c00092).
4) Sulfite => Hydrogen sulfide. Hydrogen sulfide + 3 NADP+ + 3 H2O <=> Sulfite + 3 NADPH + 3 H+ (R00858, EC 1.8.1.2). Catalysed by sulfite reductase (NADPH) hemoprotein beta-component: cysI (SM2011_c02124).

Further reactions
* Thiosulfate => Sulfate. Thiosulfate + 5 H2O + 8 Ferricytochrome c <=> 2 Sulfate + 8 Ferrocytochrome c + 10 H+ (R10151). Catalysed by sulfur-oxidizing protein SoxY: SM2011_b20167.
* Hydrogen sulfide => L-Cysteine. O-Acetyl-L-serine + Hydrogen sulfide <=> L-Cysteine + Acetate (R00897, EC 2.5.1.47). Catalysed by cysteine synthase: cysK1 (SM2011_c00421), cysK2 (SM2011_c01174).

Modules complete in this genome
* Cysteine biosynthesis, serine => cysteine (M00021)
